# Cardiolipin Biosynthesis CL(a-13:0/i-17:0/i-12:0/i-21:0) (SMP0046991, PW047897)

Organism: Homo sapiens
Category: Disease

## Description
Cardiolipin (CL) is an important component of the inner mitochondrial membrane where it constitutes about 20% of the total lipid composition. It is essential for the optimal function of numerous enzymes that are involved in mitochondrial energy metabolism. (Wikipedia) Cardiolipin biosynthesis occurs mainly in the mitochondria, but there also exists an alternative synthesis route for CDP-diacylglycerol that takes place in the endoplasmic reticulum. This second route may supplement this pathway. All membrane-localized enzymes are coloured dark green in the image. First, dihydroxyacetone phosphate (or glycerone phosphate) from glycolysis is used by the cytosolic enzyme glycerol-3-phosphate dehydrogenase [NAD(+)] to synthesize sn-glycerol 3-phosphate. Second, the mitochondrial outer membrane enzyme glycerol-3-phosphate acyltransferase esterifies an acyl-group to the sn-1 position of sn-glycerol 3-phosphate to form 1-acyl-sn-glycerol 3-phosphate (lysophosphatidic acid or LPA). Third, the enzyme 1-acyl-sn-glycerol-3-phosphate acyltransferase converts LPA into phosphatidic acid (PA or 1,2-diacyl-sn-glycerol 3-phosphate) by esterifying an acyl-group to the sn-2 position of the glycerol backbone. PA is then transferred to the inner mitochondrial membrane to continue cardiolipin synthesis. Fourth, magnesium-dependent phosphatidate cytidylyltransferase catalyzes the conversion of PA into CDP-diacylglycerol. Fifth, CDP-diacylglycerol--glycerol-3-phosphate 3-phosphatidyltransferase synthesizes phosphatidylglycerophosphate (PGP). Sixth, phosphatidylglycerophosphatase and protein-tyrosine phosphatase dephosphorylates PGP to form phosphatidylglycerol (PG). Last, cardiolipin synthase catalyzes the synthesis of cardiolipin by transferring a phosphatidyl group from a second CDP-diacylglycerol to PG. It requires a divalent metal cation cofactor. Newly synthesized cardiolipins undergo remodeling, a process carried out by the enzyme tafazzin. A mutated tafazzin gene disrupts this post-synthetic remodeling and causes Barth syndrome (BTHS), an X-linked human disease (PMID: 16973164). BTHS patients seem to lack acyl specificity and consequently, many potential cardiolipin species can exist (PMID: 16226238).

## Reactions
1. NADH + Dihydroxyacetone phosphate + Hydrogen Ion => NAD + Glycerol 3-phosphate; catalyst: Glycerol-3-phosphate dehydrogenase [NAD(+)], cytoplasmic (GPD1)
2. Anteisotridecanoyl-CoA + Glycerol 3-phosphate => Coenzyme A + LPA(a-13:0/0:0); catalyst: Glycerol-3-phosphate acyltransferase 1, mitochondrial (GPAM)
3. Isoheptadecanoyl-CoA + LPA(a-13:0/0:0) => Coenzyme A + PA(a-13:0/i-17:0); catalyst: 1-acyl-sn-glycerol-3-phosphate acyltransferase epsilon (AGPAT5)
4. Cytidine triphosphate + PA(a-13:0/i-17:0) => CDP-DG(a-13:0/i-17:0) + Pyrophosphate; catalyst: Phosphatidate cytidylyltransferase 2 (CDS2); EC 2.7.7.41
5. CDP-DG(a-13:0/i-17:0) + Glycerol 3-phosphate => Cytidine monophosphate + PGP(a-13:0/i-17:0); catalyst: CDP-diacylglycerol--glycerol-3-phosphate 3-phosphatidyltransferase, mitochondrial (PGS1); EC 2.7.8.5
6. Water + PGP(a-13:0/i-17:0) => Phosphate + PG(a-13:0/i-17:0); catalyst: Phosphatidylglycerophosphatase and protein-tyrosine phosphatase 1 (PTPMT1)
7. CDP-DG(i-12:0/i-21:0) + PG(a-13:0/i-17:0) => Cytidine monophosphate + CL(a-13:0/i-17:0/i-12:0/i-21:0); catalyst: Cardiolipin synthase (CRLS1)

## Linked pathways
Glycolysis via Dihydroxyacetone phosphate

## Proteins
Phosphatidate cytidylyltransferase 2 (CDS2, O95674); Cardiolipin synthase (CRLS1, Q9UJA2); CDP-diacylglycerol--glycerol-3-phosphate 3-phosphatidyltransferase, mitochondrial (PGS1, Q32NB8); Glycerol-3-phosphate acyltransferase 1, mitochondrial (GPAM, Q9HCL2); Glycerol-3-phosphate dehydrogenase [NAD(+)], cytoplasmic (GPD1, P21695); Phosphatidylglycerophosphatase and protein-tyrosine phosphatase 1 (PTPMT1, Q8WUK0); 1-acyl-sn-glycerol-3-phosphate acyltransferase epsilon (AGPAT5, Q9NUQ2)

## Metabolites
Anteisotridecanoyl-CoA; CDP-DG(a-13:0/i-17:0); CDP-DG(i-12:0/i-21:0); CL(a-13:0/i-17:0/i-12:0/i-21:0); Coenzyme A; Cytidine monophosphate; Cytidine triphosphate; Dihydroxyacetone phosphate; Glycerol 3-phosphate; Hydrogen Ion; Isoheptadecanoyl-CoA; LPA(a-13:0/0:0); NAD; NADH; PA(a-13:0/i-17:0); PG(a-13:0/i-17:0); PGP(a-13:0/i-17:0); Phosphate; Pyrophosphate; Water

## References
PMID 16678169, PMID 21173190, PMID 22409430, PMID 18238778, PMID 16460752, PMID 24549054, PMID 7772607, PMID 14702039, PMID 17974005